SRR9206212.asm1 (Gibbons-Lab/2021_microbiome_course_data): Butanoate metabolism
Organism: an organism or community that the file does not name
19 reactions and 28 genes.
The model file names no subsystems; reactions are grouped by the subsystem or pathway that their identifiers have in BiGG, VMH, KEGG or MetaCyc, so a group may be only a fragment of its pathway.

- Butanol + Nicotinamide adenine dinucleotide phosphate → Butanal + H+ + Nicotinamide adenine dinucleotide phosphate - reduced in the cytosol. Alcohol dehydrogenase (butanol) NADP depnedent (EC 1.1.1.-, 1.1.1.1, 1.1.1.188, 1.1.1.2, 1.1.1.21), encoded by k79_401_91.
- Butanal + H+ + Nicotinamide adenine dinucleotide - reduced ⇌ 1-Butanol + Nicotinamide adenine dinucleotide in the cytosol. Butanol synthase (EC 1.1.1.-), encoded by k79_126_3 or k79_181_2 or k79_340_17 or k79_359_107 or k79_359_16 or k79_401_91 or k79_434_41.
- Butanal + H+ + Nicotinamide adenine dinucleotide phosphate - reduced → 1-Butanol + Nicotinamide adenine dinucleotide phosphate in the cytosol. Butanol synthase (NADPH) (EC 1.1.1.-, 1.1.1.1, 1.1.1.188, 1.1.1.2, 1.1.1.21), encoded by k79_401_91 or k79_448_1.
- (R)-3-Hydroxybutanoate + Nicotinamide adenine dinucleotide ⇌ Acetoacetate + H+ + Nicotinamide adenine dinucleotide - reduced in the cytosol. 3-HYDROXYBUTYRATE-DEHYDROGENASE-RXN (EC 1.1.1.30), encoded by k79_359_119.
- R R 2 3 Butanediol + Nicotinamide adenine dinucleotide ⇌ R Acetoin + H+ + Nicotinamide adenine dinucleotide - reduced in the cytosol. R R  butanediol dehydrogenase (EC 1.1.1.4), encoded by k79_768_47.
- R Acetoin + Nicotinamide adenine dinucleotide → Diacetyl + H+ + Nicotinamide adenine dinucleotide - reduced in the cytosol. Acetoin dehydrogenase (EC 1.1.1.303), encoded by k79_434_41 or k79_635_18.
- Diacetyl + Nicotinamide adenine dinucleotide - reduced + H+ → R Acetoin + Nicotinamide adenine dinucleotide in the cytosol. ACTD_1, encoded by k79_41_18.
- R Acetoin + Nicotinamide adenine dinucleotide phosphate → Diacetyl + H+ + Nicotinamide adenine dinucleotide phosphate - reduced in the cytosol. Acetoin dehydrogenase, encoded by k79_635_18.
- Diacetyl + Nicotinamide adenine dinucleotide - reduced + H+ → S-acetoin + Nicotinamide adenine dinucleotide in the cytosol. SAOR, encoded by k79_41_18.
- Acetaldehyde + Acetyl-CoA + H+ + Nicotinamide adenine dinucleotide - reduced ⇌ S-acetoin + Coenzyme A + Nicotinamide adenine dinucleotide in the cytosol. AAAN, encoded by k79_175_4 and k79_175_5 and k79_175_6 and k79_175_7.
- ATP + Butyrate (n-C4:0) ⇌ ADP + Butanoyl phosphate in the cytosol. Butyrate kinase (EC 2.7.2.7), encoded by k79_943_9.
- Butanoyl-CoA + Phosphate ⇌ Butanoyl phosphate + Coenzyme A in the cytosol. Phosphate butyryltransferase (EC 2.3.1.19), encoded by k79_1092_30 or k79_943_11.
- Acetoacetyl-CoA + H+ + Nicotinamide adenine dinucleotide phosphate - reduced ⇌ (S)-3-Hydroxybutanoyl-CoA + Nicotinamide adenine dinucleotide phosphate in the cytosol. 3-Hydroxybutanoyl-CoA:NADP+ oxidoreductase (EC 1.1.1.157, 1.1.1.35), encoded by k79_764_17.
- CO2 + H2O ⇌ H+ + Bicarbonate in the cytosol. HCO3 equilibration reaction (EC 4.2.1.1), encoded by k79_329_7 or k79_768_26 or k79_993_80 (can also be spontaneous).
- Hydroxymethylglutaryl CoA → Acetoacetate + Acetyl-CoA in the cytosol. HMGL_2, encoded by k79_511_10 or k79_784_8 or k79_927_10 or k79_993_19.
- Crotonoyl-CoA + H+ + Nicotinamide adenine dinucleotide phosphate - reduced → Butanoyl-CoA + Nicotinamide adenine dinucleotide phosphate in the cytosol. T2ECR, encoded by k79_764_19.
- Butanoyl-CoA + H+ + Nicotinamide adenine dinucleotide phosphate - reduced → Butanal + Coenzyme A + Nicotinamide adenine dinucleotide phosphate in the cytosol. BNOCA, encoded by k79_401_91.
- Butanoyl-CoA + H+ + Nicotinamide adenine dinucleotide - reduced → Butanal + Coenzyme A + Nicotinamide adenine dinucleotide in the cytosol. Butyryl-coA reductase (NADH) (EC 1.2.1.10, 1.2.1.57, 1.2.1.87), encoded by k79_401_91.
- 4 H+ + Vinylacetyl-CoA ⇌ Crotonyl-CoA in the cytosol. VACOAI_2, no gene assigned.

Genes: k79_175_4, k79_175_5, k79_175_6, k79_175_7, k79_434_41, k79_635_18, k79_41_18, k79_401_91, k79_359_119, k79_768_47, k79_126_3, k79_181_2, k79_340_17, k79_359_107, k79_359_16, k79_448_1, k79_943_9, k79_764_17, k79_329_7, k79_768_26, k79_993_80, k79_511_10, k79_784_8, k79_927_10, k79_993_19, k79_1092_30, k79_943_11, k79_764_19